A KEGG organism pathway
Organism: vog
The steps and any description are KEGG's general ones. This genome's genes are matched to them by orthology.
Only part of this genome's gene assignments is listed here.

Reaction sequence 1:
1. Acetyl-CoA <=> Acetyl phosphate. Acetyl-CoA + Orthophosphate <=> CoA + Acetyl phosphate (R00230, EC 2.3.1.8). Catalysed by phosphate acetyltransferase: LCH97_09025; phosphate acetyltransferase: pta (LCH97_02405).
2. Acetyl phosphate <=> Acetate. ATP + Acetate <=> ADP + Acetyl phosphate (R00315, EC 2.7.2.1). Catalysed by acetate kinase: LCH97_02410, LCH97_09030.

Reaction sequence 2:
1. Phosphoenolpyruvate + CO2 <=> Oxaloacetate. Orthophosphate + Oxaloacetate <=> H2O + Phosphoenolpyruvate + CO2 (R00345, EC 4.1.1.31). Catalysed by phosphoenolpyruvate carboxylase: ppc (LCH97_13645).
2. Oxaloacetate <=> (S)-Malate. (S)-Malate + NAD+ <=> Oxaloacetate + NADH + H+ (R00342, EC 1.1.1.37). Catalysed by malate dehydrogenase: LCH97_08450.

Reaction sequence 3 (genes listed for only part of it):
1. Glycine <=> L-Serine. 5,10-Methylenetetrahydrofolate + Glycine + H2O <=> Tetrahydrofolate + L-Serine (R00945, EC 2.1.2.1). Catalysed by glycine hydroxymethyltransferase: LCH97_01995, LCH97_07415.
2. L-Serine <=> Hydroxypyruvate. Reaction R00588.
3. Hydroxypyruvate <=> D-Glycerate. D-Glycerate + NAD+ <=> Hydroxypyruvate + NADH + H+ (R01388, EC 1.1.1.29, 1.1.1.81). Catalysed by glycerate dehydrogenase: LCH97_16785; glyoxylate/hydroxypyruvate reductase: LCH97_09115.
4. D-Glycerate <=> 2-Phospho-D-glycerate. D-Glycerate + ATP <=> 2-Phospho-D-glycerate + ADP (R08572, EC 2.7.1.165). Catalysed by glycerate 2-kinase: LCH97_02665.
5. 2-Phospho-D-glycerate <=> Phosphoenolpyruvate. 2-Phospho-D-glycerate <=> Phosphoenolpyruvate + H2O (R00658, EC 4.2.1.11). Catalysed by enolase 1/2/3: eno (LCH97_08200).
6. Phosphoenolpyruvate <=> Oxaloacetate. Reaction R00345 (ppc), as in step 1 of reaction sequence 2.
7. Oxaloacetate <=> (S)-Malate. Reaction R00342 (LCH97_08450), as in step 2 of reaction sequence 2.
8. (S)-Malate <=> L-Malyl-CoA. Reaction R01256.
9. L-Malyl-CoA <=> Glyoxylate. Reaction R00473.
10. Glyoxylate <=> Glycine. Reaction R00588.

Reaction sequence 4 (genes listed for only part of it):
1. Formaldehyde <=> Glycerone. Reaction R01440.
2. Glycerone <=> Glycerone phosphate. Reaction R01011.
3. Glycerone phosphate <=> D-Fructose 1,6-bisphosphate. D-Fructose 1,6-bisphosphate <=> Glycerone phosphate + D-Glyceraldehyde 3-phosphate (R01068, EC 4.1.2.13). Catalysed by fructose-bisphosphate aldolase, class II: fba (LCH97_13410).
4. D-Fructose 1,6-bisphosphate <=> D-Fructose 6-phosphate. D-Fructose 1,6-bisphosphate + H2O <=> D-Fructose 6-phosphate + Orthophosphate (R00762, EC 3.1.3.11). Catalysed by fructose-1,6-bisphosphatase I: LCH97_17300.

Further reactions:
- Acetyl-CoA <=> Malonyl-CoA. ATP + Acetyl-CoA + HCO3- <=> ADP + Orthophosphate + Malonyl-CoA (R00742, EC 6.4.1.2). Catalysed by acetyl-CoA carboxylase, biotin carboxylase subunit: accC (LCH97_09320); acetyl-CoA carboxylase carboxyl transferase subunit alpha: LCH97_03235; acetyl-CoA carboxylase carboxyl transferase subunit beta: accD (LCH97_02340); acetyl-CoA carboxylase biotin carboxyl carrier protein: accB (LCH97_09315).
- Fumarate <=> (S)-Malate. (S)-Malate <=> Fumarate + H2O (R01082, EC 4.2.1.2). Catalysed by fumarate hydratase, class I: LCH97_17305.
- Acetoacetyl-CoA <=> Acetyl-CoA. 2 Acetyl-CoA <=> CoA + Acetoacetyl-CoA (R00238, EC 2.3.1.9). Catalysed by acetyl-CoA C-acetyltransferase: LCH97_01450, LCH97_02225, LCH97_06585.
- Pyruvate <=> Phosphoenolpyruvate. ATP + Pyruvate + H2O <=> AMP + Phosphoenolpyruvate + Orthophosphate (R00199, EC 2.7.9.2). Catalysed by pyruvate, water dikinase: ppsA (LCH97_17295).
- Isocitrate <=> cis-Aconitate. Isocitrate <=> cis-Aconitate + H2O (R01900, EC 4.2.1.3). Catalysed by aconitate hydratase 2 / 2-methylisocitrate dehydratase: acnB (LCH97_05440).
- cis-Aconitate <=> Citrate. Citrate <=> cis-Aconitate + H2O (R01325, EC 4.2.1.3). Catalysed by aconitate hydratase 2 / 2-methylisocitrate dehydratase: acnB.
- Acetoacetyl-CoA <=> (R)-3-Hydroxybutanoyl-CoA. (R)-3-Hydroxybutanoyl-CoA + NADP+ <=> Acetoacetyl-CoA + NADPH + H+ (R01977, EC 1.1.1.36). Catalysed by acetoacetyl-CoA reductase: LCH97_02890.
- (R)-3-Hydroxybutanoyl-CoA <=> Crotonoyl-CoA. (R)-3-Hydroxybutanoyl-CoA <=> Crotonoyl-CoA + H2O (R03027, EC 4.2.1.55). Catalysed by 3-hydroxybutyryl-CoA dehydratase: LCH97_09640.
- Oxaloacetate + Acetyl-CoA <=> Citrate. Citrate + CoA <=> Acetyl-CoA + H2O + Oxaloacetate (R00351, EC 2.3.3.1). Catalysed by citrate synthase: gltA (LCH97_08415).
- D-Erythrose 4-phosphate + Glycerone phosphate <=> Sedoheptulose 1,7-bisphosphate. Sedoheptulose 1,7-bisphosphate <=> Glycerone phosphate + D-Erythrose 4-phosphate (R01829, EC 4.1.2.13). Catalysed by fructose-bisphosphate aldolase, class II: fba.
- Acetate <=> Acetyl-CoA. ATP + Acetate + CoA <=> AMP + Diphosphate + Acetyl-CoA (R00235, EC 6.2.1.1). Catalysed by acetyl-CoA synthetase: acs (LCH97_05905).
- (2R)-3-Sulfolactate <=> 3-Sulfopyruvate. (2R)-3-Sulfolactate + NAD+ <=> 3-Sulfopyruvate + NADH + H+ (R07136, EC 1.1.1.37). Catalysed by malate dehydrogenase: LCH97_08450.
- 2-Dehydro-3-deoxy-6-phospho-D-gluconate <=> Pyruvate + D-Glyceraldehyde 3-phosphate. 2-Dehydro-3-deoxy-6-phospho-D-gluconate <=> D-Glyceraldehyde 3-phosphate + Pyruvate (R05605, EC 4.1.2.14). Catalysed by 2-dehydro-3-deoxyphosphogluconate aldolase / (4S)-4-hydroxy-2-oxoglutarate aldolase: LCH97_11690.
- D-Fructose 6-phosphate <=> D-Fructose 1,6-bisphosphate. ATP + D-Fructose 6-phosphate <=> ADP + D-Fructose 1,6-bisphosphate (R00756, EC 2.7.1.11). Catalysed by ATP-dependent phosphofructokinase / diphosphate-dependent phosphofructokinase: LCH97_08740.
- (S)-Malate <=> Pyruvate + CO2. (S)-Malate + NADP+ <=> Pyruvate + CO2 + NADPH + H+ (R00216, EC 1.1.1.40). Catalysed by malate dehydrogenase (oxaloacetate-decarboxylating)(NADP+): LCH97_06100.
- (Z)-But-2-ene-1,2,3-tricarboxylate <=> (2S,3R)-3-Hydroxybutane-1,2,3-tricarboxylate. (2S,3R)-3-Hydroxybutane-1,2,3-tricarboxylate <=> (Z)-But-2-ene-1,2,3-tricarboxylate + H2O (R04425, EC 4.2.1.99). Catalysed by aconitate hydratase 2 / 2-methylisocitrate dehydratase: acnB.
- Acetaldehyde <=> Acetate. Acetaldehyde + NADP+ + H2O <=> Acetate + NADPH + H+ (R00711, EC 1.2.1.-). Catalysed by aldehyde dehydrogenase: LCH97_12140.
- Glycolate <=> Glyoxylate. Glycolate + NADP+ <=> Glyoxylate + NADPH + H+ (R00465, EC 1.1.1.79). Catalysed by glyoxylate/hydroxypyruvate reductase: LCH97_09115.
- Glycolate <=> Glyoxylate. Glycolate + NAD+ <=> Glyoxylate + NADH + H+ (R00717, EC 1.1.1.29). Catalysed by glycerate dehydrogenase: LCH97_16785.
- (S)-Malate <=> Glyoxylate. (S)-Malate + CoA <=> Acetyl-CoA + H2O + Glyoxylate (R00472, EC 2.3.3.9). Catalysed by malate synthase: LCH97_01920, aceB (LCH97_08885).
- Pyruvate <=> Phosphoenolpyruvate. ATP + Pyruvate <=> ADP + Phosphoenolpyruvate (R00200, EC 2.7.1.40). Catalysed by pyruvate kinase: pyk (LCH97_04610).
- Pyruvate <=> Acetyl-CoA. Pyruvate + CoA + NAD+ <=> Acetyl-CoA + CO2 + NADH + H+ (R00209, EC 1.2.1.104). Catalysed by pyruvate dehydrogenase E1 component: aceE (LCH97_11835); dihydrolipoyl dehydrogenase: lpdA (LCH97_08400), lpdA (LCH97_11825); pyruvate dehydrogenase E2 component (dihydrolipoyllysine-residue acetyltransferase): aceF (LCH97_11830).
- Oxaloacetate <=> Phosphoenolpyruvate. GTP + Oxaloacetate <=> GDP + Phosphoenolpyruvate + CO2 (R00431, EC 4.1.1.32). Catalysed by phosphoenolpyruvate carboxykinase (GTP): LCH97_13685.
- Oxaloacetate <=> Phosphoenolpyruvate. ITP + Oxaloacetate <=> IDP + Phosphoenolpyruvate + CO2 (R00726, EC 4.1.1.32). Catalysed by phosphoenolpyruvate carboxykinase (GTP): LCH97_13685.
- 2-Oxoglutarate <=> Succinyl-CoA. 2-Oxoglutarate + CoA + NAD+ <=> Succinyl-CoA + CO2 + NADH + H+ (R08549, EC 1.2.1.105). Catalysed by dihydrolipoyl dehydrogenase: lpdA.
- Isocitrate <=> Glyoxylate. Isocitrate <=> Succinate + Glyoxylate (R00479, EC 4.1.3.1). Catalysed by isocitrate/methylisocitrate lyase: aceA (LCH97_08875).
- 3-Phospho-D-glycerate <=> 3-Phosphonooxypyruvate. 3-Phospho-D-glycerate + NAD+ <=> 3-Phosphonooxypyruvate + NADH + H+ (R01513, EC 1.1.1.95). Catalysed by D-3-phosphoglycerate dehydrogenase / 2-oxoglutarate reductase: LCH97_10995.
- D-Fructose 6-phosphate <=> D-Fructose 1,6-bisphosphate. Diphosphate + D-Fructose 6-phosphate <=> Orthophosphate + D-Fructose 1,6-bisphosphate (R00764, EC 2.7.1.90). Catalysed by ATP-dependent phosphofructokinase / diphosphate-dependent phosphofructokinase: LCH97_08740.
- L-Serine <=> 5,10-Methylenetetrahydromethanopterin. L-Serine + 5,6,7,8-Tetrahydromethanopterin <=> 5,10-Methylenetetrahydromethanopterin + Glycine + H2O (R09099, EC 2.1.2.1). Catalysed by glycine hydroxymethyltransferase: LCH97_01995, LCH97_07415.
- 2-Phospho-D-glycerate <=> 3-Phospho-D-glycerate (R01518, EC 5.4.2.11, 5.4.2.12). Catalysed by 2,3-bisphosphoglycerate-independent phosphoglycerate mutase: gpmI (LCH97_08665); 2,3-bisphosphoglycerate-dependent phosphoglycerate mutase: LCH97_04865.
- Formate <=> CO2. Formate + NAD+ <=> H+ + CO2 + NADH (R00519, EC 1.17.1.9). Catalysed by formate dehydrogenase major subunit: fdnG (LCH97_05030); formate dehydrogenase iron-sulfur subunit: fdxH (LCH97_05035); formate dehydrogenase subunit gamma: LCH97_05040.
- S-(Hydroxymethyl)glutathione <=> S-Formylglutathione. S-(Hydroxymethyl)glutathione + NAD+ <=> S-Formylglutathione + NADH + H+ (R06983, EC 1.1.1.284). Catalysed by S-(hydroxymethyl)glutathione dehydrogenase / alcohol dehydrogenase: LCH97_11500.
- S-Formylglutathione <=> Formate. S-Formylglutathione + H2O <=> Formate + Glutathione (R00527, EC 3.1.2.12). Catalysed by S-formylglutathione hydrolase: fghA (LCH97_11495).
- Ammonia <=> L-Glutamine. ATP + L-Glutamate + Ammonia <=> ADP + Orthophosphate + L-Glutamine (R00253, EC 6.3.1.2). Catalysed by glutamine synthetase: LCH97_03880, LCH97_05085, LCH97_07545, LCH97_08765, LCH97_11095, glnA (LCH97_16715).
- O-Phospho-L-serine <=> L-Serine. O-Phospho-L-serine + H2O <=> L-Serine + Orthophosphate (R00582, EC 3.1.3.3). Catalysed by phosphoserine phosphatase: serB (LCH97_17495).
- (R)-Lactate <=> Pyruvate. (R)-Lactate + NAD+ <=> Pyruvate + NADH + H+ (R00704, EC 1.1.1.28). Catalysed by D-lactate dehydrogenase: LCH97_07655.
- Ethanol <=> Acetaldehyde. Ethanol + NAD+ <=> Acetaldehyde + NADH + H+ (R00754, EC 1.1.1.1). Catalysed by S-(hydroxymethyl)glutathione dehydrogenase / alcohol dehydrogenase: LCH97_11500; alcohol dehydrogenase: yiaY (LCH97_07525).
- D-Fructose 1-phosphate <=> Glycerone phosphate. D-Fructose 1-phosphate <=> Glycerone phosphate + D-Glyceraldehyde (R02568, EC 4.1.2.13). Catalysed by fructose-bisphosphate aldolase, class II: fba.
- O-Phospho-L-serine <=> 3-Phosphonooxypyruvate. O-Phospho-L-serine + 2-Oxoglutarate <=> 3-Phosphonooxypyruvate + L-Glutamate (R04173, EC 2.6.1.52). Catalysed by phosphoserine aminotransferase: serC (LCH97_05245).
- trans-3-Chloro-2-propene-1-ol <=> trans-3-Chloroallyl aldehyde. trans-3-Chloro-2-propene-1-ol + NAD+ <=> trans-3-Chloroallyl aldehyde + NADH + H+ (R05233, EC 1.1.1.1). Catalysed by S-(hydroxymethyl)glutathione dehydrogenase / alcohol dehydrogenase: LCH97_11500; alcohol dehydrogenase: yiaY.
- cis-3-Chloro-2-propene-1-ol <=> cis-3-Chloroallyl aldehyde. cis-3-Chloro-2-propene-1-ol + NAD+ <=> cis-3-Chloroallyl aldehyde + NADH + H+ (R05234, EC 1.1.1.1). Catalysed by S-(hydroxymethyl)glutathione dehydrogenase / alcohol dehydrogenase: LCH97_11500; alcohol dehydrogenase: yiaY.
- 1-Hydroxymethylnaphthalene <=> 1-Naphthaldehyde. 1-Hydroxymethylnaphthalene + NAD+ <=> 1-Naphthaldehyde + NADH + H+ (R06917, EC 1.1.1.1). Catalysed by S-(hydroxymethyl)glutathione dehydrogenase / alcohol dehydrogenase: LCH97_11500; alcohol dehydrogenase: yiaY.
- (2-Naphthyl)methanol <=> 2-Naphthaldehyde. (2-Naphthyl)methanol + NAD+ <=> 2-Naphthaldehyde + NADH + H+ (R06927, EC 1.1.1.1). Catalysed by S-(hydroxymethyl)glutathione dehydrogenase / alcohol dehydrogenase: LCH97_11500; alcohol dehydrogenase: yiaY.

The pathway described above: Microbial metabolism in diverse environments - vog
KEGG pathway vog01120
Class: Pathway map

Modules complete in this genome:
- Phosphate acetyltransferase-acetate kinase pathway, acetyl-CoA => acetate (M00579)
- CAM (Crassulacean acid metabolism), dark (M00168)
